Nucleotide metabolism - Candidatus Methanospirare jalkutatii
KEGG pathway mjk01232
Organism: Candidatus Methanospirare jalkutatii (Prokaryotes > Archaea > Methanobacteriota > Methanospirare)
Derived from the reference map by orthology, which does not show that the pathway is active here.
Only part of this genome's gene assignments is listed here.
Class: Pathway map

Reactions:
  dUMP => dTMP. 5,10-Methylenetetrahydrofolate + dUMP + NADPH + H+ <=> Tetrahydrofolate + dTMP + NADP+ (R06613, EC 2.1.1.148). Catalysed by thymidylate synthase (FAD): thyX (N2V74_01760), thyX (N2V74_04100).
  N6-(1,2-Dicarboxyethyl)-AMP => AMP. N6-(1,2-Dicarboxyethyl)-AMP <=> Fumarate + AMP (R01083, EC 4.3.2.2). Catalysed by adenylosuccinate lyase: purB (N2V74_01200), purB (N2V74_04660).
  Xanthosine 5'-phosphate => GMP. ATP + Xanthosine 5'-phosphate + Ammonia <=> AMP + Diphosphate + GMP (R01230, EC 6.3.5.2). Catalysed by GMP synthase (glutamine-hydrolysing): guaA (N2V74_00990), guaA (N2V74_04870).
  Xanthosine 5'-phosphate => GMP. ATP + Xanthosine 5'-phosphate + L-Glutamine + H2O <=> AMP + Diphosphate + GMP + L-Glutamate (R01231, EC 6.3.5.2). Catalysed by GMP synthase (glutamine-hydrolysing): guaA.
  Adenine => Hypoxanthine. Adenine + H2O <=> Hypoxanthine + Ammonia (R01244, EC 3.5.4.2). Catalysed by adenine deaminase: ade (N2V74_06270).
  XTP => XDP. XTP + H2O <=> XDP + Orthophosphate (R12589, EC 3.6.1.73). Catalysed by inosine/xanthosine triphosphatase: yjjX (N2V74_00710), yjjX (N2V74_05150).
  ITP => IDP. ITP + H2O <=> IDP + Orthophosphate (R00719, EC 3.6.1.73). Catalysed by inosine/xanthosine triphosphatase: yjjX.
